# Ribosome - Nitratidesulfovibrio vulgaris DP4
KEGG pathway dvl03010
Organism: Nitratidesulfovibrio vulgaris DP4 (Prokaryotes > Bacteria > Thermodesulfobacteriota > Nitratidesulfovibrio)
Projected from a reference pathway through KEGG orthologs, so not all of it need apply to this organism.
Class: Genetic Information Processing > Translation

[Genes]
- Dvul_R0005: 16S ribosomal RNA [K01977]
- Dvul_R0021: 16S ribosomal RNA [K01977]
- Dvul_R0028: 16S ribosomal RNA [K01977]
- Dvul_R0078: 16S ribosomal RNA [K01977]
- Dvul_R0085: 16S ribosomal RNA [K01977]
- Dvul_R0008: 23S ribosomal RNA [K01980]
- Dvul_R0024: 23S ribosomal RNA [K01980]
- Dvul_R0031: 23S ribosomal RNA [K01980]
- Dvul_R0075: 23S ribosomal RNA [K01980]
- Dvul_R0082: 23S ribosomal RNA [K01980]
- Dvul_R0009: 5S ribosomal RNA [K01985]
- Dvul_R0025: 5S ribosomal RNA [K01985]
- Dvul_R0032: 5S ribosomal RNA [K01985]
- Dvul_R0074: 5S ribosomal RNA [K01985]
- Dvul_R0081: 5S ribosomal RNA [K01985]
- Dvul_0235: SSU ribosomal protein S1P [K02945]
- Dvul_1610: SSU ribosomal protein S1P [K02945]
- Dvul_2108: SSU ribosomal protein S2P [K02967]
- Dvul_1759: SSU ribosomal protein S3P [K02982]
- Dvul_1740: SSU ribosomal protein S4P [K02986]
- Dvul_1748: SSU ribosomal protein S5P [K02988]
- Dvul_2030: SSU ribosomal protein S6P [K02990]
- Dvul_1769: SSU ribosomal protein S7P [K02992]
- Dvul_1751: SSU ribosomal protein S8P [K02994]
- Dvul_0725: SSU ribosomal protein S9P [K02996]
- Dvul_1766: SSU ribosomal protein S10P [K02946]
- Dvul_1741: SSU ribosomal protein S11P [K02948]
- Dvul_1770: SSU ribosomal protein S12P [K02950]
- Dvul_1742: SSU ribosomal protein S13P [K02952]
- Dvul_1752: SSU ribosomal protein S14P [K02954]
- Dvul_2437: SSU ribosomal protein S15P [K02956]
- Dvul_2142: SSU ribosomal protein S16P [K02959]
- Dvul_1756: SSU ribosomal protein S17P [K02961]
- Dvul_2029: SSU ribosomal protein S18P [K02963]
- Dvul_1761: SSU ribosomal protein S19P [K02965]
- Dvul_1267: SSU ribosomal protein S20P [K02968]
- Dvul_1366: SSU ribosomal protein S21P [K02970]
- Dvul_0442: LSU ribosomal protein L1P [K02863]
- Dvul_1762: LSU ribosomal protein L2P [K02886]
- Dvul_1765: LSU ribosomal protein L3P [K02906]
- Dvul_1764: LSU ribosomal protein L4P [K02926]
- Dvul_1753: LSU ribosomal protein L5P [K02931]
- Dvul_1750: LSU ribosomal protein L6P [K02933]
- Dvul_2028: LSU ribosomal protein L9P [K02939]
- Dvul_0441: LSU ribosomal protein L10P [K02864]
- Dvul_0443: LSU ribosomal protein L11P [K02867]
- Dvul_0440: LSU ribosomal protein L12P [K02935]
- Dvul_0726: LSU ribosomal protein L13P [K02871]
- Dvul_1755: LSU ribosomal protein L14P [K02874]
- Dvul_1746: LSU ribosomal protein L15P [K02876]
- Dvul_1758: LSU ribosomal protein L16P [K02878]
- Dvul_1738: LSU ribosomal protein L17P [K02879]
- Dvul_1749: LSU ribosomal protein L18P [K02881]
- Dvul_2146: LSU ribosomal protein L19P [K02884]
- Dvul_0710: LSU ribosomal protein L20P [K02887]
- Dvul_2058: LSU ribosomal protein L21P [K02888]
- Dvul_1760: LSU ribosomal protein L22P [K02890]
- Dvul_1763: LSU ribosomal protein L23P [K02892]
- Dvul_1754: LSU ribosomal protein L24P [K02895]
- Dvul_1559: LSU ribosomal protein L25P [K02897]
- Dvul_2057: LSU ribosomal protein L27P [K02899]
- Dvul_1846: LSU ribosomal protein L28P [K02902]
- Dvul_1757: LSU ribosomal protein L29P [K02904]
- Dvul_1747: LSU ribosomal protein L30P [K02907]
- Dvul_0453: LSU ribosomal protein L31P [K02909]
- Dvul_1848: LSU ribosomal protein L32P [K02911]
- Dvul_0446: LSU ribosomal protein L33P [K02913]
- Dvul_1920: LSU ribosomal protein L34P [K02914]
- Dvul_0709: LSU ribosomal protein L35P [K02916]
- Dvul_1743: LSU ribosomal protein L36P [K02919]
